Fatty acid oxidation in Campylobacter jejuni subsp jejuni LMG 23218
Subsystem of AGORA2 Campylobacter jejuni subsp jejuni LMG 23218, a genome-scale metabolic model of Campylobacter jejuni subsp jejuni LMG 23218, version 2.01. It holds 3 reactions and 6 genes.

1. Acetyl Coenzyme A Acp Transacylase, EC 2.3.1.38
   acyl carrier protein + Acetyl-CoA <=> Acetyl-ACP + CoA  (cytosol)
   Genes: (CJE102_RS02655 or CJE102_RS00275) and CJE102_RS08580
   MetaNetX MNXR35617

2. (3S)-3-Hydroxyacyl-CoA:NAD+ oxidoreductase
   (S)-3-Hydroxyacyl-CoA + NAD+ <=> 3-Oxoacyl-CoA + H+ + NADH  (cytosol)
   Genes: WP_002858316.1

3. Palmitoyl-CoA:retinol O-acyltransferase
   O2 + Palmitoyl-CoA (n-C16:0CoA) + All-trans-Retinol => Retinyl Palmitate + CoA + H2O  (cytosol)
   Genes: WP_002858635.1 or CJE102_RS01655